One subsystem of AGORA2 Parabacteroides sp ASF519, a genome-scale metabolic model of Parabacteroides sp ASF519, version 2.01: 19 reactions and 25 genes.
Reactions are grouped by the subsystem they have in other AGORA2 strains.

1. Deoxyribokinase, EC 2.7.1.15
   ATP + 2-deoxy-D-ribose -> 2-deoxy-D-ribose 5-phosphate(2-) + ADP + proton  (cytoplasm)
   Genes: C825_RS14335 or C825_RS19930 or C825_RS07410

2. 2-Deoxy-D-ribose-5-phosphate acetaldehyde-lyase, EC 4.1.2.4
   2-deoxy-D-ribose 5-phosphate(2-) <-> Acetaldehyde + Glyceraldehyde 3-phosphate  (cytoplasm)
   Genes: C825_RS17430 or C825_RS11660 or C825_RS09730

3. 2-dehydro-3-deoxy-D-gluconate-6-phosphate, EC 4.1.2.14
   2-Dehydro-3-deoxy-D-gluconate 6-phosphate <-> Glyceraldehyde 3-phosphate + Pyruvate  (cytoplasm)
   Genes: C825_RS07860 and C825_RS07860

4. Transaldolase, EC 2.2.1.2
   Glyceraldehyde 3-phosphate + Sedoheptulose 7-phosphate <-> D-Erythrose 4-phosphate + D-Fructose 6-phosphate  (cytoplasm)
   Genes: C825_RS12295

5. Sedoheptulose 1,7-bisphosphate D-glyceraldehyde-3-phosphate-lyase, EC 4.1.2.13
   Sedoheptulose 1,7-bisphosphate <-> Dihydroxyacetone phosphate + D-Erythrose 4-phosphate  (cytoplasm)
   Genes: C825_RS17585 or C825_RS01500

6. Transketolase, EC 2.2.1.1
   D-Erythrose 4-phosphate + D-xylulose 5-phosphate(2-) <-> D-Fructose 6-phosphate + Glyceraldehyde 3-phosphate  (cytoplasm)
   Genes: C825_RS19890

7. Transketolase, EC 2.2.1.1
   alpha-D-Ribose 5-phosphate + D-xylulose 5-phosphate(2-) <-> Glyceraldehyde 3-phosphate + Sedoheptulose 7-phosphate  (cytoplasm)
   Genes: C825_RS19890

8. ATPSedoheptulose 7-phosphate 1-phosphotransferase, EC 2.7.1.11
   ATP + Sedoheptulose 7-phosphate -> ADP + proton + Sedoheptulose 1,7-bisphosphate  (cytoplasm)
   Genes: C825_RS10495 or C825_RS14865

9. D-Glucono-1,5-lactone lactonohydrolase, EC 3.1.1.17
   Gluconolactone + Water <-> D-gluconate + proton  (cytoplasm)
   Genes: C825_RS08405 or C825_RS06940

10. beta-D-Glucose-6-phosphateNADP+ 1-oxoreductase, EC 1.1.1.49
   beta-D-glucose 6-phosphate + Nicotinamide adenine dinucleotide phosphate <-> 6-phospho-D-glucono-1,5-lactone + proton + Nicotinamide adenine dinucleotide phosphate - reduced  (cytoplasm)
   Genes: C825_RS21390

11. 6-Phosphogluconolactonase, EC 3.1.1.31
   6-phospho-D-glucono-1,5-lactone + Water -> 6-Phospho-D-gluconate + proton  (cytoplasm)
   Genes: C825_RS21395

12. Phosphogluconate Dehydrogenase, EC 1.1.1.351, 1.1.1.44
   6-Phospho-D-gluconate + Nicotinamide adenine dinucleotide phosphate -> Carbon dioxide + Nicotinamide adenine dinucleotide phosphate - reduced + D-ribulose 5-phosphate(2-)  (cytoplasm)
   Genes: C825_RS21385

13. Ribulose 5-Phosphate 3-Epimerase, EC 5.1.3.1
   D-ribulose 5-phosphate(2-) <-> D-xylulose 5-phosphate(2-)  (cytoplasm)
   Genes: C825_RS19110

14. Ribose-5-Phosphate Isomerase, EC 5.3.1.6
   alpha-D-Ribose 5-phosphate <-> D-ribulose 5-phosphate(2-)  (cytoplasm)
   Genes: C825_RS03910 or C825_RS19885

15. phosphogluconate dehydrogenase, NAD-dependent
   6-Phospho-D-gluconate + Nicotinamide adenine dinucleotide -> Carbon dioxide + Nicotinamide adenine dinucleotide - reduced + D-ribulose 5-phosphate(2-)  (cytoplasm)
   Genes: C825_RS21385

16. glucose 6-phosphate dehydrogenase
   D-Glucose 6-phosphate + Nicotinamide adenine dinucleotide phosphate -> 6-phospho-D-glucono-1,5-lactone + proton + Nicotinamide adenine dinucleotide phosphate - reduced  (cytoplasm)
   Genes: C825_RS21390

17. Ribokinase, EC 2.7.1.15
   ATP + D-ribose -> ADP + proton + alpha-D-Ribose 5-phosphate  (cytoplasm)
   Genes: C825_RS14335 or C825_RS19930 or C825_RS07410

18. Phosphoribosylpyrophosphate Synthetase, EC 2.7.6.1
   ATP + alpha-D-Ribose 5-phosphate <-> AMP + proton + 5-Phospho-alpha-D-ribose 1-diphosphate  (cytoplasm)
   Genes: C825_RS15480

19. Xylulokinase, EC 2.7.1.17
   ATP + D-xylulose -> ADP + proton + D-xylulose 5-phosphate(2-)  (cytoplasm)
   Genes: C825_RS26635 or C825_RS17440 or C825_RS11655

Genes: C825_RS14335, C825_RS19930, C825_RS07410, C825_RS17430, C825_RS11660, C825_RS09730, C825_RS07860, C825_RS17585, C825_RS01500, C825_RS08405, C825_RS06940, C825_RS21390, C825_RS21385, C825_RS10495, C825_RS14865, C825_RS21395, C825_RS15480, C825_RS19110, C825_RS03910, C825_RS19885, C825_RS12295, C825_RS19890, C825_RS26635, C825_RS17440, C825_RS11655

Subsystem: Pentose phosphate pathway